# Metabolic pathways - Pyrococcus furiosus COM1 (part 4 of 4)
KEGG pathway pfi01100
Organism: Pyrococcus furiosus COM1 (Prokaryotes > Archaea > Methanobacteriota > Pyrococcus)
The steps and any description are KEGG's general ones. This genome's genes are matched to them by orthology.

## Further reactions
Oxaloacetate <=> Pyruvate. Oxaloacetate + 2 Sodium cation <=> Pyruvate + CO2 + 2 Sodium cation (R12212, EC 7.2.4.2). Catalysed by carboxybiotin decarboxylase: PFC_02530.
Glyoxylate <=> Glycolate. Glycolate + NAD+ <=> Glyoxylate + NADH + H+ (R00717, EC 1.1.1.26). Catalysed by glyoxylate reductase: PFC_00670, PFC_00915.
D-Glutamate <=> D-Glutamine. D-Glutamine + H2O <=> D-Glutamate + Ammonia (R01579, EC 3.5.1.2). Catalysed by phosphoribosylformylglycinamidine synthase subunit PurQ / glutaminase: PFC_00045.
5'-Methylthioadenosine <=> 5'-S-Methyl-5'-thioinosine. 5'-Methylthioadenosine + H2O <=> 5'-S-Methyl-5'-thioinosine + Ammonia (R09660, EC 3.5.4.31). Catalysed by 5-methylthioadenosine/S-adenosylhomocysteine deaminase: PFC_06920.
(S)-3-Hydroxyisobutyrate <=> (S)-Methylmalonate semialdehyde. (S)-3-Hydroxyisobutyrate + NAD+ <=> (S)-Methylmalonate semialdehyde + NADH + H+ (R05066, EC 1.1.1.31). Catalysed by 3-hydroxyisobutyrate dehydrogenase: PFC_02725.
2-Phenylacetamide <=> Phenylacetic acid. 2-Phenylacetamide + H2O <=> Phenylacetic acid + Ammonia (R02540, EC 3.5.1.4). Catalysed by amidase: PFC_04720.
Mandelonitrile <=> Prunasin. Prunasin + H2O <=> Mandelonitrile + D-Glucose (R02558, EC 3.2.1.21). Catalysed by beta-glucosidase: PFC_01325.
Prunasin <=> Amygdalin. Prunasin + D-Glucose <=> Amygdalin + H2O (R02985, EC 3.2.1.21). Catalysed by beta-glucosidase: PFC_01325.
Quercetin <=> Isoquercitrin. Isoquercitrin + H2O <=> Quercetin + beta-D-Glucose (R13065, EC 3.2.1.21). Catalysed by beta-glucosidase: PFC_01325.
GDP <=> GTP. GTP + Pyruvate <=> GDP + Phosphoenolpyruvate (R00430, EC 2.7.1.40). Catalysed by pyruvate kinase: PFC_05160.
GTP <=> 3',5'-Cyclic GMP. GTP <=> 3',5'-Cyclic GMP + Diphosphate (R00434, EC 4.6.1.1). Catalysed by adenylate cyclase, class 2: PFC_03525, PFC_09290.
dGTP <=> dGMP. dGTP + H2O <=> dGMP + Diphosphate (R01855, EC 3.6.1.-). Catalysed by XTP/dITP diphosphohydrolase: PFC_00295.
GTP <=> 7,8-Dihydroneopterin 2',3'-cyclic phosphate. GTP + H2O <=> 7,8-Dihydroneopterin 2',3'-cyclic phosphate + Formate + Diphosphate (R10348, EC 3.5.4.39). Catalysed by GTP cyclohydrolase IV: PFC_09430.
Dihydroneopterin phosphate <=> 6-(Hydroxymethyl)-7,8-dihydropterin. Dihydroneopterin phosphate <=> 6-(Hydroxymethyl)-7,8-dihydropterin + Glycolaldehyde phosphate (R11718, EC 4.1.2.59). Catalysed by dihydroneopterin phosphate aldolase: PFC_05605.
GTP <=> dGTP. GTP + Formate <=> dGTP + CO2 + H2O (R11633, EC 1.1.98.6). Catalysed by ribonucleoside-triphosphate reductase (formate): PFC_08725.
Adenylyl sulfate <=> P1,P4-Bis(5'-adenosyl)tetraphosphate. Adenylyl sulfate + ATP <=> Sulfate + P1,P4-Bis(5'-adenosyl)tetraphosphate (R01618, EC 2.7.7.53). Catalysed by ATP adenylyltransferase: PFC_04760, PFC_08170.
P1,P4-Bis(5'-adenosyl)tetraphosphate <=> ADP. ADP + ATP <=> Orthophosphate + P1,P4-Bis(5'-adenosyl)tetraphosphate (R00126, EC 2.7.7.53). Catalysed by ATP adenylyltransferase: PFC_04760, PFC_08170.
ATP <=> 3',5'-Cyclic AMP. ATP <=> 3',5'-Cyclic AMP + Diphosphate (R00089, EC 4.6.1.1). Catalysed by adenylate cyclase, class 2: PFC_03525, PFC_09290.
dATP <=> dADP. dATP + Pyruvate <=> dADP + Phosphoenolpyruvate (R01138, EC 2.7.1.40). Catalysed by pyruvate kinase: PFC_05160.
dADP <=> dAMP. ATP + dAMP <=> ADP + dADP (R01547, EC 2.7.4.3). Catalysed by adenylate kinase: adk, PFC_09590; adenylate kinase: PFC_04890.
ATP <=> dATP. ATP + Formate <=> dATP + CO2 + H2O (R11634, EC 1.1.98.6). Catalysed by ribonucleoside-triphosphate reductase (formate): PFC_08725.
Hydrogen sulfide <=> Sulfur. Hydrogen sulfide + NAD+ <=> Sulfur + NADH + H+ (R10419, EC 1.8.1.18). Catalysed by CoA-dependent NAD(P)H sulfur oxidoreductase: PFC_05150.
Hydrogen sulfide <=> Sulfur. Hydrogen sulfide + NADP+ <=> Sulfur + NADPH + H+ (R10438, EC 1.8.1.18). Catalysed by CoA-dependent NAD(P)H sulfur oxidoreductase: PFC_05150.
Cob(I)yrinate a,c diamide <=> Adenosyl cobyrinate a,c diamide. Cob(I)yrinate a,c diamide + ATP <=> Adenosyl cobyrinate a,c diamide + Triphosphate (R05220, EC 2.5.1.17). Catalysed by cob(I)alamin adenosyltransferase: PFC_04125; cob(I)alamin adenosyltransferase: PFC_08375.
3-Methyl-2-oxobutanoic acid <=> L-Valine. L-Valine + Pyruvate <=> 3-Methyl-2-oxobutanoic acid + L-Alanine (R01215, EC 2.6.1.66). Catalysed by alanine-synthesizing transaminase: PFC_06720.
2-Oxobutanoate <=> Propanoyl-CoA. 2 Oxidized ferredoxin + 2-Oxobutanoate + CoA <=> 2 Reduced ferredoxin + Propanoyl-CoA + CO2 + 2 H+ (R01199, EC 1.2.7.1). Catalysed by pyruvate ferredoxin oxidoreductase alpha subunit: porA; pyruvate ferredoxin oxidoreductase beta subunit: PFC_04055; pyruvate ferredoxin oxidoreductase delta subunit: porD; 2-oxoisovalerate/pyruvate ferredoxin oxidoreductase gamma subunit: PFC_04085.
(S)-3-Methyl-2-oxopentanoic acid <=> (S)-2-Methylbutanoyl-CoA. (S)-3-Methyl-2-oxopentanoic acid + CoA + 2 Oxidized ferredoxin <=> (S)-2-Methylbutanoyl-CoA + CO2 + 2 Reduced ferredoxin + H+ (R08567, EC 1.2.7.7). Catalysed by 2-oxoisovalerate ferredoxin oxidoreductase alpha subunit: vorA (PFC_04075); 2-oxoisovalerate ferredoxin oxidoreductase beta subunit: PFC_04070; 2-oxoisovalerate ferredoxin oxidoreductase delta subunit: vorD (PFC_04080); 2-oxoisovalerate/pyruvate ferredoxin oxidoreductase gamma subunit: PFC_04085.
D-Fructose <=> D-Fructose 6-phosphate. ATP + D-Fructose <=> ADP + D-Fructose 6-phosphate (R00760, EC 2.7.1.4). Catalysed by fructokinase: PFC_06525, PFC_09910.
D-Fructose 1-phosphate <=> Glycerone phosphate. D-Fructose 1-phosphate <=> Glycerone phosphate + D-Glyceraldehyde (R02568, EC 4.1.2.13). Catalysed by fructose 1,6-bisphosphate aldolase/phosphatase: PFC_02205; fructose-bisphosphate aldolase, class I: PFC_08800.
beta-D-Glucose <=> beta-D-Glucose 6-phosphate. beta-D-Glucose + ADP <=> beta-D-Glucose 6-phosphate + AMP (R09086, EC 2.7.1.147). Catalysed by ADP-dependent phosphofructokinase/glucokinase: PFC_00640, PFC_09670.
CTP <=> CMP. CTP + H2O <=> CMP + Diphosphate (R00515, EC 3.6.1.-). Catalysed by nucleoside triphosphate pyrophosphatase: PFC_00140.
CDP <=> CMP. ATP + CMP <=> ADP + CDP (R00512, EC 2.7.4.25). Catalysed by CMP/dCMP kinase: PFC_03275.
dCTP <=> dUTP. dCTP + H2O <=> dUTP + Ammonia (R02325, EC 3.5.4.13). Catalysed by dCTP deaminase: dcd (PFC_08585).
dUDP <=> dUMP. ATP + dUMP <=> ADP + dUDP (R02098, EC 2.7.4.9). Catalysed by dTMP kinase: tmk.
dUMP <=> dCMP. dCMP + H2O <=> dUMP + Ammonia (R01663, EC 3.5.4.12). Catalysed by dCMP deaminase: PFC_07220.
dUTP <=> UTP. UTP + Formate <=> dUTP + CO2 + H2O (R11635, EC 1.1.98.6). Catalysed by ribonucleoside-triphosphate reductase (formate): PFC_08725.
CTP <=> dCTP. CTP + Formate <=> dCTP + CO2 + H2O (R11636, EC 1.1.98.6). Catalysed by ribonucleoside-triphosphate reductase (formate): PFC_08725.
Glutaconyl-1-CoA <=> Crotonoyl-CoA. Glutaconyl-1-CoA <=> Crotonoyl-CoA + CO2 (R03028, EC 1.3.8.6, 7.2.4.5). Catalysed by carboxybiotin decarboxylase: PFC_02530.
L-Serine <=> 5,10-Methylenetetrahydromethanopterin. L-Serine + 5,6,7,8-Tetrahydromethanopterin <=> 5,10-Methylenetetrahydromethanopterin + Glycine + H2O (R09099, EC 2.1.2.1). Catalysed by glycine hydroxymethyltransferase: glyA.
Chitin <=> N-Acetyl-D-glucosamine. Chitin + H2O <=> N-Acetyl-D-glucosamine + Chitin (R01206, EC 3.2.1.14). Catalysed by chitinase: PFC_05385.
Chitin <=> Chitobiose. Chitin + H2O <=> Chitobiose + Chitin (R02334, EC 3.2.1.14). Catalysed by chitinase: PFC_05385.
Hydroxyproline <=> L-1-Pyrroline-3-hydroxy-5-carboxylate. Hydroxyproline + NAD+ <=> L-1-Pyrroline-3-hydroxy-5-carboxylate + NADH + H+ (R03291, EC 1.5.1.2). Catalysed by pyrroline-5-carboxylate reductase: PFC_10030.
Hydroxyproline <=> L-1-Pyrroline-3-hydroxy-5-carboxylate. Hydroxyproline + NADP+ <=> L-1-Pyrroline-3-hydroxy-5-carboxylate + NADPH + H+ (R03293, EC 1.5.1.2). Catalysed by pyrroline-5-carboxylate reductase: PFC_10030.
alpha-D-Ribose 1-phosphate <=> D-Ribose 5-phosphate (R01057, EC 5.4.2.2). Catalysed by phosphomannomutase / phosphoglucomutase: PFC_02070.
UMP <=> UTP. UTP + H2O <=> UMP + Diphosphate (R00662, EC 3.6.1.-). Catalysed by nucleoside triphosphate pyrophosphatase: PFC_00140.
UMP <=> Uracil. UMP + Diphosphate <=> Uracil + 5-Phospho-alpha-D-ribose 1-diphosphate (R00966, EC 2.4.2.9). Catalysed by uracil phosphoribosyltransferase: upp (PFC_05435).
Riboflavin <=> FMN. CTP + Riboflavin <=> CDP + FMN (R08574, EC 2.7.1.161). Catalysed by riboflavin kinase, archaea type: PFC_04170.
Thiamin diphosphate <=> Thiamin monophosphate. Thiamin diphosphate + H2O <=> Thiamin monophosphate + Orthophosphate (R00615, EC 3.6.1.15). Catalysed by nucleoside-triphosphatase: PFC_01625.
Thiamin diphosphate <=> Thiamin triphosphate. Thiamin diphosphate + ADP <=> Thiamin triphosphate + AMP (R11319, EC 2.7.4.3). Catalysed by adenylate kinase: adk, PFC_09590.
Inositol 1-phosphate <=> myo-Inositol. Inositol 1-phosphate + H2O <=> myo-Inositol + Orthophosphate (R01185, EC 3.1.3.25). Catalysed by myo-inositol-1(or 4)-monophosphatase: PFC_08490.
D-Glucose + ADP-glucose <=> alpha,alpha-Trehalose. ADP-glucose + D-Glucose <=> alpha,alpha-Trehalose + ADP (R08946, EC 2.4.1.245). Catalysed by trehalose synthase: PFC_09885.
Cellobiose <=> D-Glucose. Cellobiose + H2O <=> 2 D-Glucose (R00306, EC 3.2.1.21). Catalysed by beta-glucosidase: PFC_01325.
Cellodextrin <=> Cellobiose. Cellodextrin + (n-2) H2O <=> (n-2) D-Glucose + Cellobiose (R02887, EC 3.2.1.21). Catalysed by beta-glucosidase: PFC_01325.
beta-D-Glucoside <=> D-Glucose. beta-D-Glucoside + H2O <=> D-Glucose + ROH (R03527, EC 3.2.1.21). Catalysed by beta-glucosidase: PFC_01325.
UDP-glucose <=> alpha,alpha-Trehalose. UDP-glucose + D-Glucose <=> alpha,alpha-Trehalose + UDP (R11306, EC 2.4.1.245). Catalysed by trehalose synthase: PFC_09885.
O-Succinyl-L-homoserine <=> 2-Oxobutanoate. O-Succinyl-L-homoserine + H2O <=> 2-Oxobutanoate + Succinate + Ammonia (R00999, EC 2.5.1.48). Catalysed by cystathionine gamma-synthase: PFC_05545.
O-Succinyl-L-homoserine <=> L-Homocysteine. O-Succinyl-L-homoserine + Hydrogen sulfide <=> L-Homocysteine + Succinate (R01288, EC 2.5.1.48). Catalysed by cystathionine gamma-synthase: PFC_05545.
Adenosyl cobyrinate hexaamide <=> Adenosyl cobinamide. Adenosyl cobyrinate hexaamide + (R)-1-Aminopropan-2-ol <=> Adenosyl cobinamide + H2O (R05226, EC 3.5.1.90). Catalysed by adenosylcobinamide hydrolase: PFC_00600.
(Indol-3-yl)acetamide <=> Indole-3-acetate. (Indol-3-yl)acetamide + H2O <=> Indole-3-acetate + Ammonia (R03096, EC 3.5.1.4). Catalysed by amidase: PFC_04720.
Nicotinate D-ribonucleotide <=> Nicotinate. Nicotinate D-ribonucleotide + Diphosphate + ADP + Orthophosphate <=> Nicotinate + 5-Phospho-alpha-D-ribose 1-diphosphate + ATP + H2O + H+ (R01724, EC 6.3.4.21). Catalysed by nicotinate phosphoribosyltransferase: PFC_09065.
Nicotinate <=> Nicotinamide. Nicotinamide + H2O <=> Nicotinate + Ammonia (R01268, EC 3.5.1.19). Catalysed by nicotinamidase/pyrazinamidase: PFC_04750.
NAD+ <=> NADP+. ATP + NAD+ <=> ADP + NADP+ (R00104, EC 2.7.1.23). Catalysed by NAD+ kinase: ppnK (PFC_04740).
NAD+ <=> Nicotinamide. NAD+ + Histone N6-acetyl-L-lysine + H2O <=> Nicotinamide + Histone-L-lysine + O-Acetyl-ADP-ribose + H+ (R10633, EC 2.3.1.286). Catalysed by NAD-dependent protein deacetylase/lipoamidase: PFC_04995.
NAD+ <=> Nicotinamide. NAD+ + Protein N6-acetyl-L-lysine + H2O <=> Nicotinamide + Protein lysine + O-Acetyl-ADP-ribose + H+ (R10634, EC 2.3.1.286). Catalysed by NAD-dependent protein deacetylase/lipoamidase: PFC_04995.
dGDP <=> dGTP. dGTP + Pyruvate <=> dGDP + Phosphoenolpyruvate (R01858, EC 2.7.1.40). Catalysed by pyruvate kinase: PFC_05160.
dCDP <=> dCMP. ATP + dCMP <=> ADP + dCDP (R01665, EC 2.7.4.25). Catalysed by CMP/dCMP kinase: PFC_03275.
4-Methyl-2-oxopentanoate <=> 3-Methylbutanoyl-CoA. 4-Methyl-2-oxopentanoate + CoA + 2 Oxidized ferredoxin <=> 3-Methylbutanoyl-CoA + CO2 + 2 Reduced ferredoxin + H+ (R08566, EC 1.2.7.7). Catalysed by 2-oxoisovalerate ferredoxin oxidoreductase alpha subunit: vorA; 2-oxoisovalerate ferredoxin oxidoreductase beta subunit: PFC_04070; 2-oxoisovalerate ferredoxin oxidoreductase delta subunit: vorD; 2-oxoisovalerate/pyruvate ferredoxin oxidoreductase gamma subunit: PFC_04085.
GDP-mannose <=> 2-(alpha-D-Mannosyl)-3-phosphoglycerate. GDP-mannose + 3-Phospho-D-glycerate <=> GDP + 2-(alpha-D-Mannosyl)-3-phosphoglycerate (R05768, EC 2.4.1.217). Catalysed by mannosyl-3-phosphoglycerate synthase: PFC_02085.
2-(alpha-D-Mannosyl)-3-phosphoglycerate <=> 2-O-(alpha-D-Mannosyl)-D-glycerate. 2-(alpha-D-Mannosyl)-3-phosphoglycerate + H2O <=> 2-O-(alpha-D-Mannosyl)-D-glycerate + Orthophosphate (R05790, EC 3.1.3.70). Catalysed by mannosyl-3-phosphoglycerate phosphatase: PFC_02080.
4-Guanidinobutanamide <=> 4-Guanidinobutanoate. 4-Guanidinobutanamide + H2O <=> 4-Guanidinobutanoate + Ammonia (R03180, EC 3.5.1.4). Catalysed by amidase: PFC_04720.
Indole <=> L-Tryptophan. L-Serine + Indole <=> L-Tryptophan + H2O (R00674, EC 4.2.1.20). Catalysed by tryptophan synthase alpha chain: trpA; tryptophan synthase beta chain: PFC_10075; tryptophan synthase beta chain: PFC_07190.
O-Phospho-L-serine <=> L-Serine. ADP + L-Serine <=> AMP + O-Phospho-L-serine (R12342, EC 2.7.1.226). Catalysed by L-serine kinase (ADP): PFC_00865.
Thiamine <=> 5-(2-Hydroxyethyl)-4-methylthiazole + 4-Amino-5-hydroxymethyl-2-methylpyrimidine. Thiamine + H2O <=> 4-Amino-5-hydroxymethyl-2-methylpyrimidine + 5-(2-Hydroxyethyl)-4-methylthiazole + H+ (R02133, EC 3.5.99.2). Catalysed by thiaminase (transcriptional activator TenA): PFC_05905.
N-Formyl-4-amino-5-aminomethyl-2-methylpyrimidine <=> 4-Amino-5-aminomethyl-2-methylpyrimidine. N-Formyl-4-amino-5-aminomethyl-2-methylpyrimidine + H2O <=> 4-Amino-5-aminomethyl-2-methylpyrimidine + Formate (R11313, EC 3.5.1.-). Catalysed by formylaminopyrimidine deformylase / aminopyrimidine aminohydrolase: PFC_05900.
4-Amino-5-aminomethyl-2-methylpyrimidine <=> 4-Amino-5-hydroxymethyl-2-methylpyrimidine. 4-Amino-5-aminomethyl-2-methylpyrimidine + H2O <=> 4-Amino-5-hydroxymethyl-2-methylpyrimidine + Ammonia (R09993, EC 3.5.99.2, 3.5.99.-). Catalysed by thiaminase (transcriptional activator TenA): PFC_05905; formylaminopyrimidine deformylase / aminopyrimidine aminohydrolase: PFC_05900.
dTTP <=> dTMP. dTTP + H2O <=> dTMP + Diphosphate (R11323, EC 3.6.1.-). Catalysed by nucleoside triphosphate pyrophosphatase: PFC_00140.
Biotin <=> Biotinyl-5'-AMP. ATP + Biotin <=> Diphosphate + Biotinyl-5'-AMP (R01074, EC 6.3.4.15). Catalysed by BirA family transcriptional regulator, biotin operon repressor / biotin---[acetyl-CoA-carboxylase] ligase: PFC_07815, PFC_10225.
Biotinyl-5'-AMP <=> Holo-[carboxylase]. Biotinyl-5'-AMP + Apo-[carboxylase] <=> AMP + Holo-[carboxylase] (R05145, EC 6.3.4.15). Catalysed by BirA family transcriptional regulator, biotin operon repressor / biotin---[acetyl-CoA-carboxylase] ligase: PFC_07815, PFC_10225.
Starch <=> Dextrin. Starch <=> Dextrin + Maltose (R02112, EC 3.2.1.1, 3.2.1.133). Catalysed by alpha-amylase: PFC_01500; cyclomaltodextrinase / maltogenic alpha-amylase / neopullulanase: PFC_08890.
Starch <=> Cyclomaltodextrin (R11260, EC 2.4.1.19). Catalysed by cyclomaltodextrin glucanotransferase: PFC_01505.
Cyclomaltodextrin <=> Maltodextrin. Cyclomaltodextrin + H2O <=> Maltodextrin (R03122, EC 3.2.1.54). Catalysed by cyclomaltodextrinase / maltogenic alpha-amylase / neopullulanase: PFC_08890.
Maltodextrin <=> Maltose. Maltodextrin + H2O <=> Maltose (R11262, EC 3.2.1.1, 3.2.1.133). Catalysed by alpha-amylase: PFC_01500; cyclomaltodextrinase / maltogenic alpha-amylase / neopullulanase: PFC_08890.
Maltose <=> D-Glucose. Amylose + n D-Glucose <=> n Maltose (R05196, EC 2.4.1.25). Catalysed by 4-alpha-glucanotransferase: PFC_00425.
S-Adenosyl-L-homocysteine <=> S-Inosyl-L-homocysteine. S-Adenosyl-L-homocysteine + H2O <=> S-Inosyl-L-homocysteine + Ammonia (R00193, EC 3.5.4.28). Catalysed by 5-methylthioadenosine/S-adenosylhomocysteine deaminase: PFC_06920.
Naringenin <=> Naringenin 7-O-beta-D-glucoside. Naringenin 7-O-beta-D-glucoside + H2O <=> Naringenin + beta-D-Glucose (R13081, EC 3.2.1.21). Catalysed by beta-glucosidase: PFC_01325.
(S)-4-Hydroxymandelonitrile <=> Dhurrin. Dhurrin + H2O <=> (S)-4-Hydroxymandelonitrile + beta-D-Glucose (R10035, EC 3.2.1.21). Catalysed by beta-glucosidase: PFC_01325.
Reduced FMN <=> Prenylated FMNH2. Dimethylallyl phosphate + Reduced FMN <=> Prenylated FMNH2 + Orthophosphate (R11225, EC 2.5.1.129). Catalysed by flavin prenyltransferase: PFC_03535.
Molybdoenzyme molybdenum cofactor <=> Guanylyl molybdenum cofactor. Molybdoenzyme molybdenum cofactor + GTP <=> Guanylyl molybdenum cofactor + Diphosphate (R11581, EC 2.7.7.77). Catalysed by molybdenum cofactor guanylyltransferase: mobA (PFC_02230).
5-Oxoproline <=> L-Glutamate. ATP + 5-Oxoproline + 2 H2O <=> ADP + Orthophosphate + L-Glutamate (R00251, EC 3.5.2.9). Catalysed by 5-oxoprolinase (ATP-hydrolysing) subunit A: PFC_05575.
Propanoate <=> Propanoyl-CoA. ATP + Propanoate + CoA <=> ADP + Orthophosphate + Propanoyl-CoA (R00920, EC 6.2.1.13). Catalysed by acetate---CoA ligase (ADP-forming) subunit alpha: PFC_00215, PFC_01780, PFC_06930, PFC_09400; acetate---CoA ligase (ADP-forming) subunit beta: PFC_09405, PFC_09655.
myo-Inositol 4-phosphate <=> myo-Inositol. myo-Inositol 4-phosphate + H2O <=> myo-Inositol + Orthophosphate (R01186, EC 3.1.3.25). Catalysed by myo-inositol-1(or 4)-monophosphatase: PFC_08490.
1D-myo-Inositol 3-phosphate <=> CDP-1L-myo-inositol. CTP + 1D-myo-Inositol 3-phosphate <=> Diphosphate + CDP-1L-myo-inositol (R09669, EC 2.7.7.74). Catalysed by 1L-myo-inositol 1-phosphate cytidylyltransferase / CDP-L-myo-inositol myo-inositolphosphotransferase: PFC_04525.
CDP-1L-myo-inositol <=> Bis(1L-myo-inositol)-3,1'-phosphate 1-phosphate. CDP-1L-myo-inositol + 1D-myo-Inositol 3-phosphate <=> CMP + Bis(1L-myo-inositol)-3,1'-phosphate 1-phosphate (R09670, EC 2.7.8.34). Catalysed by 1L-myo-inositol 1-phosphate cytidylyltransferase / CDP-L-myo-inositol myo-inositolphosphotransferase: PFC_04525.
N1-(3-Aminopropyl)agmatine <=> Spermidine. N1-(3-Aminopropyl)agmatine + H2O <=> Spermidine + Urea (R10347, EC 3.5.3.24). Catalysed by N1-aminopropylagmatine ureohydrolase: PFC_08795.
3,4-Dihydroxymandelaldehyde <=> 3,4-Dihydroxyphenylethyleneglycol. 3,4-Dihydroxyphenylethyleneglycol + NAD+ <=> 3,4-Dihydroxymandelaldehyde + NADH + H+ (R04880, EC 1.1.1.1). Catalysed by alcohol dehydrogenase: PFC_07825.
Lactose <=> alpha-D-Glucose + D-Galactose. Lactose + H2O <=> alpha-D-Glucose + D-Galactose (R01678, EC 3.2.1.23). Catalysed by beta-galactosidase: PFC_00985, PFC_05250.
sn-Glycerol 3-phosphate <=> Glycerol. ATP + Glycerol <=> ADP + sn-Glycerol 3-phosphate (R00847, EC 2.7.1.30). Catalysed by glycerol kinase: glpK (PFC_08540).
sn-Glycerol 3-phosphate <=> Glycerone phosphate. sn-Glycerol 3-phosphate + FAD <=> Glycerone phosphate + FADH2 (R00848, EC 1.1.5.3). Catalysed by glycerol-3-phosphate dehydrogenase: PFC_08535.
[Glycine cleavage system H]-N6-octanoyl-L-lysine <=> Dihydrolipoylprotein (R12691). Catalysed by lipoyl synthase: PFC_05015; lipoyl synthase: PFC_07480.
1-Aminocyclopropane-1-carboxylate <=> 2-Oxobutanoate. 1-Aminocyclopropane-1-carboxylate + H2O <=> 2-Oxobutanoate + Ammonia (R00997, EC 3.5.99.7). Catalysed by 1-aminocyclopropane-1-carboxylate deaminase: PFC_08160.
D-Glucose 6-phosphate <=> D-Fructose 6-phosphate (R00771, EC 5.3.1.9). Catalysed by glucose-6-phosphate isomerase, archaeal: PFC_00035.
D-Glucose 6-phosphate <=> 1D-myo-Inositol 3-phosphate (R07324, EC 5.5.1.4). Catalysed by myo-inositol-1-phosphate synthase: PFC_10525.
Lactosylceramide <=> Glucosylceramide. Lactosylceramide + H2O <=> Glucosylceramide + D-Galactose (R03355, EC 3.2.1.23). Catalysed by beta-galactosidase: PFC_00985, PFC_05250.
L-Fuculose 1-phosphate <=> Glycerone phosphate. L-Fuculose 1-phosphate <=> Glycerone phosphate + (S)-Lactaldehyde (R02262, EC 4.1.2.17). Catalysed by L-fuculose-phosphate aldolase: PFC_07665.
L-Asparagine <=> L-Aspartate. L-Asparagine + H2O <=> L-Aspartate + Ammonia (R00485, EC 3.5.1.1). Catalysed by L-asparaginase: PFC_08330; L-asparaginase / beta-aspartyl-peptidase: PFC_07490.
L-Asparagine <=> L-Aspartate. ATP + L-Aspartate + L-Glutamine + H2O <=> AMP + Diphosphate + L-Asparagine + L-Glutamate (R00578, EC 6.3.5.4). Catalysed by asparagine synthase (glutamine-hydrolysing): PFC_03130, PFC_04580.
ITP <=> IMP. ITP + H2O <=> IMP + Diphosphate (R00720, EC 3.6.1.66). Catalysed by XTP/dITP diphosphohydrolase: PFC_00295.
ITP <=> IDP. ATP + IDP <=> ADP + ITP (R00722, EC 2.7.4.6). Catalysed by nucleoside-diphosphate kinase: ndk.
Ethanol <=> Acetaldehyde. Ethanol + NAD+ <=> Acetaldehyde + NADH + H+ (R00754, EC 1.1.1.1). Catalysed by alcohol dehydrogenase: PFC_07825.
Dolichyl phosphate D-mannose <=> GDP-mannose + Dolichyl phosphate. GDP-mannose + Dolichyl phosphate <=> GDP + Dolichyl phosphate D-mannose (R01009, EC 2.4.1.83). Catalysed by dolichol-phosphate mannosyltransferase: PFC_07910.
Cob(I)alamin <=> Cobamide coenzyme. ATP + Cob(I)alamin <=> Triphosphate + Cobamide coenzyme (R01492, EC 2.5.1.17). Catalysed by cob(I)alamin adenosyltransferase: PFC_04125; cob(I)alamin adenosyltransferase: PFC_08375.
O-Acetyl-L-homoserine <=> L-Homocysteine. O-Acetyl-L-homoserine + Thiosulfate + Thioredoxin + H+ <=> L-Homocysteine + Sulfite + Thioredoxin disulfide + Acetate (R02026). Catalysed by cystathionine gamma-synthase: PFC_05545.
Nicotinamide D-ribonucleotide <=> NAD+. ATP + Nicotinamide D-ribonucleotide <=> Diphosphate + NAD+ (R00137, EC 2.7.7.1). Catalysed by nicotinamide-nucleotide adenylyltransferase: PFC_01405.
beta-D-Fructose 6-phosphate <=> alpha-D-Glucose 6-phosphate. alpha-D-Glucose 6-phosphate <=> beta-D-Fructose 6-phosphate (R02740, EC 5.3.1.9). Catalysed by glucose-6-phosphate isomerase, archaeal: PFC_00035.
3-Oxoacyl-[acyl-carrier protein] <=> (3R)-3-Hydroxyacyl-[acyl-carrier protein]. (3R)-3-Hydroxyacyl-[acyl-carrier protein] + NADP+ <=> 3-Oxoacyl-[acyl-carrier protein] + NADPH + H+ (R02767, EC 1.1.1.100). Catalysed by 3-oxoacyl-[acyl-carrier protein] reductase: PFC_07455.
XTP <=> Xanthosine 5'-phosphate. XTP + H2O <=> Xanthosine 5'-phosphate + Diphosphate (R02720, EC 3.6.1.66). Catalysed by XTP/dITP diphosphohydrolase: PFC_00295.
O-Acetyl-L-homoserine <=> L-Cystathionine. O-Acetyl-L-homoserine + L-Cysteine <=> L-Cystathionine + Acetate (R03217, EC 2.5.1.48). Catalysed by cystathionine gamma-synthase: PFC_05545.
Carbamate <=> Carbamoyl phosphate. ATP + Carbamate <=> ADP + Carbamoyl phosphate (R01395, EC 2.7.2.2, 6.3.5.5). Catalysed by carbamate kinase: PFC_02540; carbamoyl-phosphate synthase large subunit: carB; carbamoyl-phosphate synthase small subunit: PFC_10040.
L-Selenocysteine <=> L-Alanine + Hydrogen selenide. L-Selenocysteine + Reduced acceptor <=> Hydrogen selenide + L-Alanine + Acceptor (R03599, EC 4.4.1.16). Catalysed by cysteine desulfurase / selenocysteine lyase: PFC_07380.
Glutaminyl-tRNA <=> L-Glutamyl-tRNA(Gln). Glutaminyl-tRNA + L-Glutamate + Orthophosphate + ADP <=> L-Glutamyl-tRNA(Gln) + L-Glutamine + ATP + H2O (R03905, EC 6.3.5.7). Catalysed by glutamyl-tRNA(Gln) amidotransferase subunit E: PFC_06550; glutamyl-tRNA(Gln) amidotransferase subunit D: PFC_06540.
L-Selenocysteine <=> L-Selenocystathionine. O-Phosphorylhomoserine + L-Selenocysteine <=> L-Selenocystathionine + Orthophosphate (R04944, EC 2.5.1.48). Catalysed by cystathionine gamma-synthase: PFC_05545.
Selenohomocysteine <=> L-Selenomethionine. Selenohomocysteine + 5-Methyltetrahydropteroyltri-L-glutamate <=> L-Selenomethionine + Tetrahydropteroyltri-L-glutamate (R09365, EC 2.1.1.14). Catalysed by 5-methyltetrahydropteroyltriglutamate--homocysteine methyltransferase: PFC_05555, PFC_05560.
L-Selenomethionine <=> Selenomethionyl-tRNA(Met). ATP + L-Selenomethionine + tRNA(Met) <=> AMP + Diphosphate + Selenomethionyl-tRNA(Met) (R04773, EC 6.1.1.10). Catalysed by methionyl-tRNA synthetase: metG (PFC_04385).
L-Selenocysteine <=> L-Selenocystathionine. O-Succinyl-L-homoserine + L-Selenocysteine <=> L-Selenocystathionine + Succinate (R04946, EC 2.5.1.48). Catalysed by cystathionine gamma-synthase: PFC_05545.
trans-3-Chloroallyl aldehyde <=> trans-3-Chloro-2-propene-1-ol. trans-3-Chloro-2-propene-1-ol + NAD+ <=> trans-3-Chloroallyl aldehyde + NADH + H+ (R05233, EC 1.1.1.1). Catalysed by alcohol dehydrogenase: PFC_07825.
cis-3-Chloroallyl aldehyde <=> cis-3-Chloro-2-propene-1-ol. cis-3-Chloro-2-propene-1-ol + NAD+ <=> cis-3-Chloroallyl aldehyde + NADH + H+ (R05234, EC 1.1.1.1). Catalysed by alcohol dehydrogenase: PFC_07825.
(R)-Lipoate <=> Lipoyl-AMP. ATP + (R)-Lipoate <=> Diphosphate + Lipoyl-AMP (R07770, EC 6.3.1.20). Catalysed by lipoate---protein ligase: PFC_06095, PFC_10435.
Linamarin <=> Acetone cyanohydrin. Linamarin + H2O <=> Acetone cyanohydrin + beta-D-Glucose (R10040, EC 3.2.1.21). Catalysed by beta-glucosidase: PFC_01325.
(R)-Lipoate <=> Enzyme N6-(lipoyl)lysine. ATP + (R)-Lipoate + [Lipoyl-carrier protein]-L-lysine <=> Protein N6-(lipoyl)lysine + AMP + Diphosphate (R11143, EC 6.3.1.20). Catalysed by lipoate---protein ligase: PFC_06095, PFC_10435.
(R)-Lipoate <=> Lipoylprotein. ATP + (R)-Lipoate + Glycine cleavage system H <=> Lipoylprotein + AMP + Diphosphate (R12433, EC 6.3.1.20). Catalysed by lipoate---protein ligase: PFC_06095, PFC_10435.
Dihydrolipoate <=> Dihydrolipoyl-AMP. ATP + Dihydrolipoate <=> Dihydrolipoyl-AMP + Diphosphate (R12434). Catalysed by lipoate---protein ligase: PFC_06095, PFC_10435.
Daidzin <=> Daidzein. Daidzin + H2O <=> Daidzein + beta-D-Glucose (R13051, EC 3.2.1.21). Catalysed by beta-glucosidase: PFC_01325.

## Other genes on the map
PFC_07320: V-type ATP synthase subunit H [K02107]
PFC_07290: V-type ATP synthase subunit A [K02117; EC 7.1.2.2, 7.2.2.1]
PFC_07285: V-type ATP synthase subunit B [K02118]
PFC_07300: V-type ATP synthase subunit C [K02119]
PFC_07280: V-type ATP synthase subunit D [K02120]
PFC_07305: V-type ATP synthase subunit E [K02121]
PFC_07295: V-type ATP synthase subunit F [K02122]
PFC_07315: V-type ATP synthase subunit I [K02123]
PFC_07310: V-type ATP synthase subunit K [K02124]

## Modules complete in this genome
Serine biosynthesis, glycerate-3P => serine (M00020)
Shikimate pathway, phosphoenolpyruvate + erythrose-4P => chorismate (M00022)
Tryptophan biosynthesis, chorismate => tryptophan (M00023)
C10-C20 isoprenoid biosynthesis, bacteria (M00364)
C10-C20 isoprenoid biosynthesis, archaea (M00365)
Lysine biosynthesis, mediated by LysW, 2-aminoadipate => lysine (M00031)
Adenine ribonucleotide biosynthesis, IMP => ADP,ATP (M00049)
Pyrimidine ribonucleotide biosynthesis, UMP => UDP/UTP,CDP/CTP (M00052)
Polyamine biosynthesis, arginine => agmatine => putrescine => spermidine (M00133)
Citrate cycle, first carbon oxidation, oxaloacetate => 2-oxoglutarate (M00010)
Glycolysis, core module involving three-carbon compounds (M00002)
Gluconeogenesis, oxaloacetate => fructose-6P (M00003)
PRPP biosynthesis, ribose-5P => PRPP (M00005)
Glycolysis (Embden-Meyerhof pathway), glucose => pyruvate (M00001)
Threonine biosynthesis, aspartate => homoserine => threonine (M00018)
UDP-Gal biosynthesis, Gal => UDP-Gal (M00554)
V/A-type ATPase, prokaryotes (M00159)
Pentose phosphate pathway, archaea, fructose-6P => ribose-5P (M00580)
Leucine biosynthesis, 2-oxoisovalerate => 2-oxoisocaproate (M00432)
Pyruvate oxidation, pyruvate => acetyl-CoA (M00307)
C5 isoprenoid biosynthesis, mevalonate pathway, archaea (M00849)
Arginine biosynthesis, ornithine => arginine (M00844)
Glycogen biosynthesis, glucose-1P => glycogen/starch (M00854)
Molybdenum cofactor biosynthesis, GTP => molybdenum cofactor (M00880)
Coenzyme A biosynthesis, archaea, 2-oxoisovalerate => 4-phosphopantoate => CoA (M00914)
Pentose bisphosphate pathway (nucleoside degradation), archaea, nucleoside/NMP => 3-PGA/glycerone phosphate (M00968)
UDP-GlcNAc biosynthesis, prokaryotes, Fru-6P => UDP-GlcNAc (M00909)
Pyridoxal phosphate biosynthesis, R5P + glyceraldehyde-3P + glutamine => pyridoxal-P (M00916)
Thiamine biosynthesis, archaea, AIR (+ NAD+) => TMP/TPP (M00896)
Thiamine salvage pathway, HMP/HET => TMP (M00899)
UDP-ManNAcA biosynthesis, UDP-GlcNAc => UDP-ManNAcA (M01014)
GDP-Man biosynthesis, Fru-6P => GDP-Man (M01000)
Sulfur reduction, sulfur => sulfide (M00986)

## Related pathways
Glycolysis / Gluconeogenesis; Citrate cycle (TCA cycle); Pentose phosphate pathway; Pentose and glucuronate interconversions; Fructose and mannose metabolism; Galactose metabolism; Fatty acid biosynthesis; Fatty acid degradation; Oxidative phosphorylation; Arginine biosynthesis; Purine metabolism; Pyrimidine metabolism; Alanine, aspartate and glutamate metabolism; Glycine, serine and threonine metabolism; Monobactam biosynthesis; Cysteine and methionine metabolism; Valine, leucine and isoleucine degradation; Valine, leucine and isoleucine biosynthesis; Lysine biosynthesis; Arginine and proline metabolism; Histidine metabolism; Tyrosine metabolism; Phenylalanine metabolism; Benzoate degradation; Tryptophan metabolism; Phenylalanine, tyrosine and tryptophan biosynthesis; Novobiocin biosynthesis; beta-Alanine metabolism; Selenocompound metabolism; Cyanoamino acid metabolism; D-Amino acid metabolism; Glutathione metabolism; Starch and sucrose metabolism; Other glycan degradation; Amino sugar and nucleotide sugar metabolism; Streptomycin biosynthesis; Glycerolipid metabolism; Inositol phosphate metabolism; Glycerophospholipid metabolism; Pyruvate metabolism; Chloroalkane and chloroalkene degradation; Naphthalene degradation; Aminobenzoate degradation; Glyoxylate and dicarboxylate metabolism; Propanoate metabolism; Styrene degradation; Butanoate metabolism; C5-Branched dibasic acid metabolism; One carbon pool by folate; Methane metabolism; Carbon fixation by Calvin cycle; Other carbon fixation pathways; Thiamine metabolism; Riboflavin metabolism; Vitamin B6 metabolism; Nicotinate and nicotinamide metabolism; Pantothenate and CoA biosynthesis; Biotin metabolism; Lipoic acid metabolism; Folate biosynthesis; Porphyrin metabolism; Terpenoid backbone biosynthesis; Nitrogen metabolism; Sulfur metabolism; Degradation of flavonoids; Biosynthesis of various plant secondary metabolites
